A KEGG organism pathway
Organism: Escherichia coli K-12 MG1655 (Prokaryotes > Bacteria > Enterobacteria > Escherichia)

[Reactions]
* Propenoyl-CoA <=> 3-Hydroxypropionyl-CoA. 3-Hydroxypropionyl-CoA <=> Propenoyl-CoA + H2O (R03045, EC 4.2.1.17). Catalysed by enoyl-CoA hydratase: paaF (b1393); 3-hydroxyacyl-CoA dehydrogenase / enoyl-CoA hydratase / 3-hydroxybutyryl-CoA epimerase: fadJ (b2341); 3-hydroxyacyl-CoA dehydrogenase / enoyl-CoA hydratase / 3-hydroxybutyryl-CoA epimerase / enoyl-CoA isomerase: fadB (b3846).
* (R)-Methylmalonyl-CoA <=> Succinyl-CoA (R00833, EC 5.4.99.2). Catalysed by methylmalonyl-CoA mutase: scpA (b2917).
* Oxaloacetate + Propanoyl-CoA <=> 2-Methylcitrate. 2-Methylcitrate + CoA <=> Propanoyl-CoA + Oxaloacetate + H2O (R00931, EC 2.3.3.5). Catalysed by 2-methylcitrate synthase: prpC (b0333).
* 2-Methylcitrate => (Z)-But-2-ene-1,2,3-tricarboxylate. 2-Methylcitrate <=> (Z)-But-2-ene-1,2,3-tricarboxylate + H2O (R04424, EC 4.2.1.79). Catalysed by 2-methylcitrate dehydratase: prpD (b0334).
* (Z)-But-2-ene-1,2,3-tricarboxylate <=> (2S,3R)-3-Hydroxybutane-1,2,3-tricarboxylate. (2S,3R)-3-Hydroxybutane-1,2,3-tricarboxylate <=> (Z)-But-2-ene-1,2,3-tricarboxylate + H2O (R04425, EC 4.2.1.99). Catalysed by aconitate hydratase 2 / 2-methylisocitrate dehydratase: acnB (b0118); aconitate hydratase A / 2-methylisocitrate dehydratase: acnA (b1276).
* (2S,3R)-3-Hydroxybutane-1,2,3-tricarboxylate <=> Succinate. (2S,3R)-3-Hydroxybutane-1,2,3-tricarboxylate <=> Pyruvate + Succinate (R00409, EC 4.1.3.30). Catalysed by isocitrate/methylisocitrate lyase: aceA (b4015); methylisocitrate lyase: prpB (b0331).
* Propanoyl-CoA <=> Propionyladenylate. Propionyladenylate + CoA <=> AMP + Propanoyl-CoA (R00926, EC 6.2.1.1, 6.2.1.17). Catalysed by acetyl-CoA synthetase: acs (b4069); propionyl-CoA synthetase: prpE (b0335).
* Propionyladenylate <=> Propanoate. ATP + Propanoate <=> Diphosphate + Propionyladenylate (R01354, EC 6.2.1.1, 6.2.1.17). Catalysed by acetyl-CoA synthetase: acs; propionyl-CoA synthetase: prpE.
* Propanoyl phosphate <=> Propanoyl-CoA. Propanoyl-CoA + Orthophosphate <=> Propanoyl phosphate + CoA (R00921, EC 2.3.1.8). Catalysed by phosphate acetyltransferase: pta (b2297).
* Propanoyl-CoA => Succinyl-CoA. Propanoyl-CoA + Succinate <=> Succinyl-CoA + Propanoate (R11773, EC 2.8.3.27). Catalysed by propionyl-CoA:succinyl-CoA transferase: scpC (b2920).
* 2-Oxobutanoate <=> Propanoyl-CoA. 2-Oxobutanoate + CoA <=> Propanoyl-CoA + Formate (R06987, EC 2.3.1.54). Catalysed by formate C-acetyltransferase: pflB (b0903), tdcE (b3114).
* Enzyme N6-(dihydrolipoyl)lysine => Enzyme N6-(lipoyl)lysine. Enzyme N6-(dihydrolipoyl)lysine + NAD+ <=> Enzyme N6-(lipoyl)lysine + NADH + H+ (R07618, EC 1.8.1.4). Catalysed by dihydrolipoyl dehydrogenase: lpd (b0116).
* Propanoate <=> Propanoyl phosphate. ATP + Propanoate <=> ADP + Propanoyl phosphate (R01353, EC 2.7.2.1, 2.7.2.15). Catalysed by acetate kinase: ackA (b2296); propionate kinase: tdcD (b3115).
* Propenoyl-CoA => Propanoyl-CoA. Propanoyl-CoA + NADP+ <=> Propenoyl-CoA + NADPH + H+ (R00919, EC 1.3.1.-). Catalysed by acrylyl-CoA reductase (NADPH): yhdH (b3253).
* beta-Alanine <=> 3-Oxopropanoate. beta-Alanine + 2-Oxoglutarate <=> 3-Oxopropanoate + L-Glutamate (R00908, EC 2.6.1.19). Catalysed by 4-aminobutyrate aminotransferase: puuE (b1302); 4-aminobutyrate aminotransferase / (S)-3-amino-2-methylpropionate transaminase / 5-aminovalerate transaminase: gabT (b2662).
* Acetyl-CoA => Malonyl-CoA. ATP + Acetyl-CoA + HCO3- <=> ADP + Orthophosphate + Malonyl-CoA (R00742, EC 6.4.1.2). Catalysed by acetyl-CoA carboxylase, biotin carboxylase subunit: accC (b3256); acetyl-CoA carboxylase carboxyl transferase subunit alpha: accA (b0185); acetyl-CoA carboxylase carboxyl transferase subunit beta: accD (b2316); acetyl-CoA carboxylase biotin carboxyl carrier protein: accB (b3255).
* (S)-Methylmalonyl-CoA => Propanoyl-CoA. (S)-Methylmalonyl-CoA <=> Propanoyl-CoA + CO2 (R00923, EC 4.1.1.-). Catalysed by methylmalonyl-CoA decarboxylase: scpB (b2919).
* Succinate <=> Succinyl-CoA. ATP + Succinate + CoA <=> ADP + Orthophosphate + Succinyl-CoA (R00405, EC 6.2.1.5). Catalysed by succinyl-CoA synthetase alpha subunit: sucD (b0729); succinyl-CoA synthetase beta subunit: sucC (b0728).
* Glycerone phosphate => Methylglyoxal. Glycerone phosphate <=> Methylglyoxal + Orthophosphate (R01016, EC 4.2.3.3). Catalysed by methylglyoxal synthase: mgsA (b0963).
* Methylglyoxal => Hydroxyacetone. Methylglyoxal + NADPH + H+ <=> Hydroxyacetone + NADP+ (R02528, EC 1.1.1.-). Catalysed by NADP-dependent alcohol dehydrogenase: yqhD (b3011).
* Hydroxyacetone => Propane-1,2-diol. Propane-1,2-diol + NAD+ <=> Hydroxyacetone + NADH + H+ (R10717, EC 1.1.1.6). Catalysed by glycerol dehydrogenase: gldA (b3945).
* Propane-1,2-diol <=> (S)-Lactaldehyde. Propane-1,2-diol + NAD+ <=> (S)-Lactaldehyde + NADH + H+ (R02257, EC 1.1.1.77). Catalysed by lactaldehyde reductase: fucO (b2799).
* Methylglyoxal => Hydroxyacetone. Methylglyoxal + NADH + H+ <=> Hydroxyacetone + NAD+ (R10718, EC 1.1.1.-). Catalysed by methylglyoxal reductase: ydjG (b1771).
* (S)-Lactaldehyde <=> Methylglyoxal. (S)-Lactaldehyde + NAD+ <=> Methylglyoxal + NADH + H+ (R10715, EC 1.1.1.6). Catalysed by glycerol dehydrogenase: gldA.

[Compounds on the reference map, across all species]
Acetyl-CoA; Oxaloacetate; Succinate; Thiamin diphosphate; Malonyl-CoA; Succinyl-CoA; beta-Alanine; Propanoyl-CoA; 2-Oxobutanoate; Glycerone phosphate; Propanoate; (S)-Lactate; 3-Oxopropanoate; (S)-Lactaldehyde; Propanal; Acrylic acid; Methylglyoxal; Propane-1,2-diol; (S)-Methylmalonyl-CoA; Propynoate; Lactoyl-CoA; Propenoyl-CoA; 3-Hydroxypropanoate; (R)-Methylmalonyl-CoA; Methylmalonate; 2-Methylcitrate; beta-Alanyl-CoA; Propanoyl phosphate; (Z)-But-2-ene-1,2,3-tricarboxylate; (2S,3R)-3-Hydroxybutane-1,2,3-tricarboxylate; Hydroxyacetone; 3-Hydroxypropionyl-CoA; Propane-1-ol; Propionyladenylate; 2-Hydroxybutanoic acid; 3-Oxopropionyl-CoA; (S)-Methylmalonate semialdehyde; Enzyme N6-(lipoyl)lysine; Enzyme N6-(dihydrolipoyl)lysine; 2-(alpha-Hydroxypropyl)thiamine diphosphate; Enzyme N6-(S-propyldihydrolipoyl)lysine; 2-Methyl-trans-aconitate

Name of this pathway: Propanoate metabolism - Escherichia coli K-12 MG1655
KEGG pathway eco00640
Class: Metabolism > Carbohydrate metabolism

[Modules complete in this genome]
* Methylcitrate cycle (M00982)

[Related pathways]
* Glycolysis / Gluconeogenesis; Citrate cycle (TCA cycle); Glycine, serine and threonine metabolism; Cysteine and methionine metabolism; Valine, leucine and isoleucine degradation; beta-Alanine metabolism; Pyruvate metabolism; C5-Branched dibasic acid metabolism; Pantothenate and CoA biosynthesis
